One subsystem of Gut microbiome atlas model msp_0821, a genome-scale metabolic model of [Firmicutes] bacterium CAG:313 (metagenomic species pangenome msp_0821): 56 reactions.
The model file names no subsystems; reactions are grouped by the subsystem or pathway that their identifiers have in BiGG, VMH, KEGG or MetaCyc, so a group may be only a fragment of its pathway.

1. ATP phosphohydrolase (protein-secreting), EC 3.6.1.3, 3.6.1.5, 3.6.1.8, 3.6.1.15, 3.6.3.1, 3.6.3.2, 3.6.3.3, 3.6.3.4, 3.6.3.5, 3.6.3.6, 3.6.3.7, 3.6.3.8, 3.6.3.9, 3.6.3.10, 3.6.3.11, 3.6.3.12, 3.6.3.14, 3.6.3.15, 3.6.3.16, 3.6.3.17, 3.6.3.18, 3.6.3.19, 3.6.3.20, 3.6.3.21, 3.6.3.22, 3.6.3.23, 3.6.3.24, 3.6.3.25, 3.6.3.26, 3.6.3.27, 3.6.3.28, 3.6.3.29, 3.6.3.30, 3.6.3.31, 3.6.3.32, 3.6.3.33, 3.6.3.34, 3.6.3.35, 3.6.3.36, 3.6.3.37, 3.6.3.38, 3.6.3.39, 3.6.3.40, 3.6.3.41, 3.6.3.42, 3.6.3.43, 3.6.3.44, 3.6.3.46, 3.6.3.47, 3.6.3.48, 3.6.3.49, 3.6.3.50, 3.6.3.51, 3.6.3.52, 3.6.3.53, 3.6.4.1, 3.6.4.2, 3.6.4.3, 3.6.4.4, 3.6.4.5, 3.6.4.6, 3.6.4.7, 3.6.4.8, 3.6.4.9, 3.6.4.10, 3.6.4.11, 3.6.1.-
   H2O + ATP -> ADP + Phosphate + H+  (cytosol)

2. ATP:AMP phosphotransferase, EC 2.7.4.3
   ATP + AMP <-> 2 ADP  (cytosol)

3. Adenosine 5'-monophosphate phosphohydrolase, EC 3.1.3.5, 3.1.3.5
   H2O + AMP -> Phosphate + H+ + Adenosine  (cytosol)

4. Adenosine:orthophosphate ribosyltransferase, EC 2.4.2.1
   Phosphate + H+ + Adenosine <-> Adenine + Ribose 1-phosphate  (cytosol)

5. AMP:pyrophosphate phosphoribosyltransferase, EC 2.4.2.7, 2.4.2.8
   PRPP + Adenine -> PPi + AMP  (cytosol)

6. Adenine aminohydrolase, EC 3.5.4.2
   H2O + H+ + Adenine -> NH3 + HYXN  (cytosol)

7. IMP:pyrophosphate phosphoribosyltransferase, EC 2.4.2.8
   PRPP + HYXN -> PPi + IMP  (cytosol)

8. Inosine 5'-monophosphate phosphohydrolase, EC 3.1.3.5, 3.1.3.5
   H2O + IMP -> Phosphate + H+ + Inosine  (cytosol)

9. inosine:orthophosphate ribosyltransferase, EC 2.4.2.1, 2.4.2.15
   Phosphate + H+ + Inosine <-> HYXN + Ribose 1-phosphate  (cytosol)

10. Xanthine:NAD+ oxidoreductase, EC 1.17.1.4, 1.1.1.204
   H2O + NAD + HYXN <-> NADH + H+ + XAN  (cytosol)

11. xanthine:NAD+ oxidoreductase, EC 1.17.1.4, 1.1.1.204
   H2O + NAD + XAN -> NADH + H+ + Urate  (cytosol)

12. XMP:pyrophosphate phosphoribosyltransferase, EC 2.4.2.22, 2.4.2.8
   PRPP + XAN -> PPi + XMP  (cytosol)

13. IMP:NAD+ oxidoreductase, EC 1.1.1.205
   H2O + NAD + IMP <-> NADH + H+ + XMP  (cytosol)

14. Xanthosine-5'-phosphate:ammonia ligase (AMP-forming), EC 6.3.4.1, 6.3.5.2
   ATP + NH3 + XMP <-> PPi + AMP + H+ + GMP  (cytosol)

15. ATP:(d)GMP phosphotransferase, EC 2.7.4.8
   ATP + GMP <-> ADP + GDP  (cytosol)

16. Guanosine 5'-monophosphate phosphohydrolase, EC 3.1.3.5, 3.1.3.5
   H2O + GMP -> Phosphate + H+ + Guanosine  (cytosol)

17. guanosine:orthophosphate ribosyltransferase, EC 2.4.2.1, 2.4.2.15
   Phosphate + H+ + Guanosine <-> Guanine + Ribose 1-phosphate  (cytosol)

18. GMP:pyrophosphate phosphoribosyltransferase, EC 2.4.2.7, 2.4.2.8, 2.4.2.22
   PRPP + Guanine -> PPi + GMP  (cytosol)

19. Deoxyguanosine:orthophosphate ribosyltransferase, EC 2.4.2.1, 2.4.2.4
   Phosphate + H+ + Deoxyguanosine <-> Guanine + deoxyribose-1-phosphate  (cytosol)

20. Deoxyadenosine:orthophosphate ribosyltransferase, EC 2.4.2.1, 2.4.2.4
   Phosphate + H+ + Deoxyadenosine <-> Adenine + deoxyribose-1-phosphate  (cytosol)

21. Deoxyinosine:orthophosphate ribosyltransferase, EC 2.4.2.1, 2.4.2.4
   Phosphate + H+ + Deoxyinosine <-> HYXN + deoxyribose-1-phosphate  (cytosol)

22. Xanthosine:orthophosphate ribosyltransferase, EC 2.4.2.1
   Phosphate + H+ + Xanthosine <-> XAN + Ribose 1-phosphate  (cytosol)

23. Xanthosine-5'-phosphate:L-glutamine amido-ligase (AMP-forming), EC 6.3.5.2
   H2O + ATP + L-Glutamine + XMP -> PPi + AMP + L-Glutamate + H+ + GMP  (cytosol)

24. Xanthosine 5'-phosphate phosphohydrolase, EC 3.1.3.5, 3.1.3.5
   H2O + XMP -> Phosphate + H+ + Xanthosine  (cytosol)

25. IMP 1,2-hydrolase (decyclizing), EC 3.5.4.10
   H2O + IMP <-> FAICAR  (cytosol)

26. Adenosine 3',5'-phosphate 5'-nucleotidohydrolase, EC 3.1.4.17
   H2O + cAMP -> AMP  (cytosol)

27. Guanosine 5'-triphosphate pyrophosphohydrolase, EC 3.6.1.8, 3.6.1.19
   H2O + GTP -> PPi + GMP  (cytosol)

28. ATP:GTP 3'-pyrophosphotransferase, EC 2.7.6.5
   ATP + GTP -> AMP + Guanosine 5'-triphosphate,3'-diphosphate  (cytosol)

29. GTP:pyruvate O2-phosphotransferase, EC 2.7.1.40
   GDP + Phosphoenolpyruvate -> Pyruvate + GTP  (cytosol)

30. ATP:sulfate adenylyltransferase, EC 2.7.7.4
   ATP + Sulfate + H+ -> PPi + APS  (cytosol)

31. ATP:adenylylsulfate 3'-phosphotransferase, EC 2.7.1.25
   ATP + APS -> ADP + 3-phosphoadenylylsulfate  (cytosol)

32. Inosine 5'-triphosphate pyrophosphohydrolase, EC 3.6.1.8, 3.6.1.19
   H2O + ITP -> PPi + IMP  (cytosol)

33. ADPribose ribophosphohydrolase, EC 3.6.1.13
   H2O + ADPribose -> AMP + ribose-5-phosphate  (cytosol)

34. 5-Phosphoribosylamine:pyrophosphate phosphoribosyltransferase, EC 2.4.2.14
   H2O + L-Glutamine + PRPP -> PPi + L-Glutamate + 5-Phosphoribosylamine  (cytosol)

35. 5-Phospho-D-ribosylamine:glycine ligase (ADP-forming), EC 6.3.4.13
   ATP + Glycine + 5-Phosphoribosylamine -> ADP + Phosphate + H+ + GAR  (cytosol)

36. 10-Formyltetrahydrofolate:5'-phosphoribosylglycinamide, EC 2.1.2.2
   10-Formyltetrahydrofolate + GAR -> H+ + Tetrahydrofolate + N-Formyl-GAR  (cytosol)

37. 5'-Phosphoribosylformylglycinamide:L-glutamine amido-ligase, EC 6.3.5.3
   H2O + ATP + L-Glutamine + N-Formyl-GAR -> ADP + Phosphate + L-Glutamate + H+ + 5'-Phosphoribosylformylglycinamidine  (cytosol)

38. 2-(Formamido)-N1-(5-phosphoribosyl)acetamidine cyclo-ligase, EC 6.3.3.1
   ATP + 5'-Phosphoribosylformylglycinamidine <-> ADP + Phosphate + H+ + AIR  (cytosol)

39. N6-(1,2-Dicarboxyethyl)AMP AMP-lyase, EC 4.3.2.2
   Adenylosuccinate <-> AMP + Fumarate  (cytosol)

40. 1-(5'-Phosphoribosyl)-5-amino-4-(N-succinocarboxamide)-imidazole, EC 4.3.2.2
   SAICAR <-> Fumarate + AICAR  (cytosol)

41. 10-Formyltetrahydrofolate:5'-phosphoribosyl-5-amino-4-, EC 2.1.2.3
   10-Formyltetrahydrofolate + AICAR -> Tetrahydrofolate + FAICAR  (cytosol)

42. XTP pyrophosphohydrolase, EC 3.6.1.19
   H2O + XTP -> PPi + XMP  (cytosol)

43. 2'-Deoxyinosine-5'-triphosphate pyrophosphohydrolase, EC 3.6.1.19
   H2O + dITP -> PPi + dIMP  (cytosol)

44. 2',3'-Cyclic AMP 3'-nucleotidohydrolase, EC 3.1.4.16
   H2O + 2',3'-Cyclic AMP -> 3'-AMP  (cytosol)

45. 3'-Adenosine monophosphate phosphohydrolase, EC 3.1.3.6
   H2O + 3'-AMP -> Phosphate + H+ + Adenosine  (cytosol)

46. 1-(5'-Phosphoribosyl)-5-amino-4-imidazolecarboxamide:pyrophosphate, EC 2.4.2.7
   PRPP + 5-Amino-4-imidazolecarboxyamide -> PPi + AICAR  (cytosol)

47. 2',3'-Cyclic GMP 3'-nucleotidohydrolase, EC 3.1.4.16
   H2O + 2',3'-Cyclic GMP -> Gp  (cytosol)

48. Guanosine 3'-phosphate phosphohydrolase, EC 3.1.3.6
   H2O + Gp -> Phosphate + H+ + Guanosine  (cytosol)

49. Ribonucleotide reductase: GTP, EC 1.17.4.2
   GTP + trdrd -> H2O + dGTP + trdox  (cytosol)

50. 2'-Deoxyguanosine 5'-triphosphate pyrophosphohydrolase, EC 3.6.1.19
   H2O + dGTP -> PPi + dGMP  (cytosol)

51. 2'-Deoxyguanosine 5'-monophosphate phosphohydrolase, EC 3.1.3.5, 3.1.3.5
   H2O + dGMP -> Phosphate + H+ + Deoxyguanosine  (cytosol)

52. dGTP triphosphohydrolase, EC 3.1.5.1
   H+ + Deoxyguanosine + Triphosphate -> H2O + dGTP  (cytosol)

53. ATP:(d)GMP phosphotransferase, EC 2.7.4.12, 2.7.4.8
   ATP + dGMP <-> ADP + dGDP  (cytosol)

54. dATP:pyruvate O2-phosphotransferase, EC 2.7.1.40
   Phosphoenolpyruvate + dGDP -> Pyruvate + dGTP  (cytosol)

55. (S)-Ureidoglycolate:NAD+ oxidoreductase, EC 1.1.1.154
   NADH + H+ + Oxalurate -> NAD + Ureidoglycolate  (cytosol)

56. (S)-Ureidoglycolate:NADP+ oxidoreductase, EC 1.1.1.154
   NADP + Ureidoglycolate <-> NADPH + H+ + Oxalurate  (cytosol)

Subsystem: Purine metabolism